Cardiolipin Biosynthesis CL(20:3(11Z,14Z,17Z)/18:4(6Z,9Z,12Z,15Z)/16:0/22:5(7Z,10Z,13Z,16Z,19Z)) (SMP0244103)

Organism: Homo sapiens
Category: Metabolite Pathway / Metabolic

Reactions among these elements:
1. Dihydroxyacetone phosphate + NADH => Glycerol 3-phosphate + NAD; catalyst: Glycerol-3-phosphate dehydrogenase [NAD(+)], cytoplasmic (GPD1)

Proteins:
Glycerol-3-phosphate dehydrogenase [NAD(+)], cytoplasmic (GPD1, P21695); 1-Acyl-sn-glycerol-3-phosphate acyltransferase epsilon (AGPAT5, Q9NUQ2); Phosphatidate cytidylyltransferase 2 (CDS2, O95674); CDP-diacylglycerol--glycerol-3-phosphate 3-phosphatidyltransferase, mitochondrial (PGS1, Q32NB8); Phosphatidylglycerophosphatase and protein-tyrosine phosphatase 1 (PTPMT1, Q8WUK0); Cardiolipin synthase (CRLS1, Q9UJA2); Glycerol-3-phosphate acyltransferase

Genes in the diagram:
GPAM

Metabolites:
CDP-DG(16:0/22:5(7Z,10Z,13Z,16Z,19Z)); Coenzyme A; Cytidine monophosphate; Cytidine triphosphate; Dihydroxyacetone phosphate; Eicosatrienoyl-CoA; Glycerol 3-phosphate; Hydrogen Ion; NAD; NADH; PG(16:0/16:0); Phosphate; Pyrophosphate; Stearidonoyl-CoA; Water

Summary:
Cardiolipin (CL) is an important component of the inner mitochondrial membrane where it constitutes about 20% of the total lipid composition. It is essential for the optimal function of numerous enzymes that are involved in mitochondrial energy metabolism (Wikipedia). Cardiolipin biosynthesis occurs mainly in the mitochondria, but there also exists an alternative synthesis route for CDP-diacylglycerol that takes place in the endoplasmic reticulum. This second route may supplement this pathway. All membrane-localized enzymes are coloured dark green in the image. First, dihydroxyacetone phosphate (or glycerone phosphate) from glycolysis is used by the cytosolic enzyme glycerol-3-phosphate dehydrogenase [NAD(+)] to synthesize sn-glycerol 3-phosphate. Second, the mitochondrial outer membrane enzyme glycerol-3-phosphate acyltransferase esterifies an acyl-group to the sn-1 position of sn-glycerol 3-phosphate to form 1-acyl-sn-glycerol 3-phosphate (lysophosphatidic acid or LPA). Third, the enzyme 1-acyl-sn-glycerol-3-phosphate acyltransferase converts LPA into phosphatidic acid (PA or 1,2-diacyl-sn-glycerol 3-phosphate) by esterifying an acyl-group to the sn-2 position of the glycerol backbone. PA is then transferred to the inner mitochondrial membrane to continue cardiolipin synthesis. Fourth, magnesium-dependent phosphatidate cytidylyltransferase catalyzes the conversion of PA into CDP-diacylglycerol. Fifth, CDP-diacylglycerol--glycerol-3-phosphate 3-phosphatidyltransferase synthesizes phosphatidylglycerophosphate (PGP). Sixth, phosphatidylglycerophosphatase and protein-tyrosine phosphatase dephosphorylates PGP to form phosphatidylglycerol (PG). Last, cardiolipin synthase catalyzes the synthesis of cardiolipin by transferring a phosphatidyl group from a second CDP-diacylglycerol to PG. It requires a divalent metal cation cofactor.

References:
PMID 16678169, PMID 21173190, PMID 22409430, PMID 18238778, PMID 16460752, PMID 24549054, PMID 7772607, PMID 14702039, PMID 17974005